Sphingolipid metabolism in Escherichia coli KTE18
Subsystem of AGORA2 Escherichia coli KTE18, a genome-scale metabolic model of Escherichia coli KTE18, version 2.01. It holds 13 reactions and 8 genes.

1. N-Acetyl-D-galactosaminyl-(N-acetylneuraminyl)-D-galactosyl-D-glucosylceramide Hydrolase (AGAGGCERH)
   N-Acetyl-D-galactosaminyl-1,4-beta-N-acetylneuraminyl-2,3-alpha-D- galactosyl-1,4-beta-D-glucosylceramide + H2O ⇌ N-acetylneuraminate + GA2  (cytosol)
   Genes: WP_000871487.1

2. (N-Acetylneuraminyl)-D-galactosyl-D-glucosylceramide hydrolase (DGALGCH)
   beta-D-Galactosyl-1,4-beta-D-glucosylceramide + N-acetylneuraminate ⇌ alpha-N-acetylneuraminosyl-(2->3)-beta-D-galactosyl-(1->4)-beta-D-glucosylceramide(1-) + H2O  (cytosol)
   Genes: WP_000871487.1

3. beta-D-Galactosyl-1,4-beta-D-glucosylceramide galactohydrolase (BGBGCGH)
   beta-D-Galactosyl-1,4-beta-D-glucosylceramide + H2O ⇌ D-Galactose + D-glucosyl-N-acylsphingosine  (cytosol)
   Genes: WP_001524144.1 or WE3_RS18395

4. beta-D-Galactosyl-1,4-beta-D-glucosylceramide galactohydrolase (BGSLGCGH)
   beta-D-Galactosyl-1,4-beta-D-glucosylceramide + H2O ⇌ beta D-Galactose + D-glucosyl-N-acylsphingosine  (cytosol)
   Genes: WE3_RS18395 or WP_001524144.1

5. Phosphatidate Phosphatase (HMR_0767), EC 3.1.3.4
   ceramide 1-phosphate(2-) + H2O → N-acylsphingosine + phosphate  (cytosol)
   Genes: WP_001524854.1

6. Sphingomyelin Synthase (Homo Sapiens) (SMS)
   N-acylsphingosine + Phosphatidylcholine → diglyceride + sphingomyelin betaine  (cytosol)
   Genes: WP_000461639.1
   MetaNetX MNXR104453

7. Sphingomyelin Phosphodiesterase (HMR_0795), EC 3.1.4.12
   H2O + sphingomyelin betaine → choline phosphate(1-) + N-acylsphingosine + H+  (cytosol)
   Genes: WE3_RS21500

8. S-Adenosyl-L-Methionine:Phosphodimethylethanolamine N-Methyltransferase (r0789), EC 2.1.1.103
   Phosphodimethylethanolamine + S-Adenosyl-L-methionine ⇌ S-Adenosyl-L-homocysteine + choline phosphate(1-)  (cytosol)
   Genes: WP_000139093.1
   KEGG R06869; MetaNetX MNXR105386

9. S-Adenosyl-L-Methionine:Methylethanolamine Phosphate N-Methyltransferase (r0788), EC 2.1.1.103
   N-methylethanolaminium phosphate(1-) + S-Adenosyl-L-methionine ⇌ Phosphodimethylethanolamine + S-Adenosyl-L-homocysteine + 2 H+  (cytosol)
   Genes: WP_000139093.1
   KEGG R06868; MetaNetX MNXR105385

10. Phosphatidate Phosphatase (HMR_0775), EC 3.1.3.4
   H2O + sphingosine 1-phosphate(1-) → phosphate + sphingosine(1+)  (cytosol)
   Genes: WP_001524854.1

11. Sialidase, Cytosol (Neu2) (NEU21)
   N-acetylneuraminosyl-D-galactosyl-N-acetyl-D-galactosaminyl-(N-acetylneuraminosyl)-D-galactosyl-D-glucosylceramide dianion + H2O → N-acetylneuraminate + ganglioside GM1  (cytosol)
   Genes: WP_000871487.1

12. Serine C-Palmitoyltransferase (SERPT), EC 2.3.1.50
   H+ + Palmitoyl-CoA (n-C16:0CoA) + L-serine → (2S)-1-hydroxy-3-oxooctadecan-2-aminium + CO2 + CoA  (cytosol)
   Genes: WP_000184865.1
   KEGG R01281; MetaNetX MNXR104347

13. 3-Sn-Phosphatidate Phosphohydrolase Sphingolipid Metabolism (r0787), EC 3.1.3.4
   H2O + (2S,3R)-2-azaniumyl-3-hydroxyoctadecyl phosphate → phosphate + sphinganine(1+)  (cytosol)
   Genes: WP_001524854.1